The Consensus Genome-Scale Metabolic Model of Yeast (hongzhonglu/digital_cell_course): C5-Branched dibasic acid metabolism
Organism: an organism or community that the file does not name
3 reactions and 3 genes.

- 2-oxobutanoate + H+ + pyruvate => (S)-2-acetyl-2-hydroxybutanoate + CO2 in the mitochondrion. 2-aceto-2-hydroxybutanoate synthase (EC 2.2.1.6), encoded by (COBRAProtein98 and COBRAProtein682) or COBRAProtein682. PMID 8972574.
- (2R,3S)-3-isopropylmalate + NAD => (2S)-2-isopropyl-3-oxosuccinate + H+ + NADH in the cytoplasm. 3-isopropylmalate dehydrogenase (EC 1.1.1.85), encoded by COBRAProtein99. PMID 6297759.
- H+ + 2 pyruvate => 2-acetyllactic acid + CO2 in the mitochondrion. acetolactate synthase (EC 2.2.1.6), encoded by (COBRAProtein98 and COBRAProtein682) or COBRAProtein682. PMID 8972574.